One subsystem of Generic genome-scale metabolic model of Homo sapiens (QuantitativeBiology/ai-hackathon-humangem), a genome-scale metabolic model of Homo sapiens: 32 reactions and 6 genes.

1. fatty-acid synthase system (acetyl-[ACP]), EC 2.3.1.85, 2.3.1.179
   acetyl-[ACP] + H+ + malonyl-[ACP] -> [ACP] + acetoacetyl-[ACP] + CO2  (cytosol)
   Genes: OXSM or FASN
   Evidence: PMID 11750882, 4452359, 6137188, 7567999, 7834997, 8962082

2. (3R)-3-hydroxybutanoyl-[acyl-carrier protein]:NADP+ oxidoreductase, EC 2.3.1.85, 2.3.1.86, 1.1.1.100
   acetoacetyl-[ACP] + H+ + NADPH -> (R)-3-hydroxybutanoyl-[ACP] + NADP+  (cytosol)
   Genes: FASN
   Evidence: PMID 11750882, 4452359, 6137188, 7567999, 7834997, 8962082

3. (3R)-3-hydroxybutanoyl-[acyl-carrier-protein] hydro-lyase, EC 2.3.1.85, 4.2.1.59
   (R)-3-hydroxybutanoyl-[ACP] -> but-2-enoyl-[ACP] + H2O  (cytosol)
   Genes: FASN
   Evidence: PMID 6137188, 8962082

4. butyryl-[acp]:NADP+ trans-2-oxidoreductase, EC 2.3.1.85, 1.3.1.39
   but-2-enoyl-[ACP] + H+ + NADPH -> butyryl-[ACP] + NADP+  (cytosol)
   Genes: PECR or MECR or FASN

5. fatty-acid synthase system (butyryl-[ACP]), EC 2.3.1.85, 2.3.1.41, 2.3.1.179
   butyryl-[ACP] + H+ + malonyl-[ACP] -> [ACP] + 3-oxohexanoyl-[ACP] + CO2  (cytosol)
   Genes: OXSM or FASN
   Evidence: PMID 11750882, 4452359, 6137188, 7567999, 7834997, 8962082

6. (3R)-3-hydroxyhexanoyl-[acyl-carrier-protein]:NADP+ oxidoreductase, EC 2.3.1.85, 2.3.1.86, 1.1.1.100
   3-oxohexanoyl-[ACP] + H+ + NADPH -> D-3-hydroxyhexanoyl-[ACP] + NADP+  (cytosol)
   Genes: FASN
   Evidence: PMID 11750882, 4452359, 6137188, 7567999, 7834997, 8962082

7. (3R)-3-hydroxybutanoyl-[acyl-carrier-protein] hydro-lyase, EC 2.3.1.85, 4.2.1.59
   D-3-hydroxyhexanoyl-[ACP] -> (2E)-hexenoyl-[ACP] + H2O  (cytosol)
   Genes: FASN
   Evidence: PMID 7567999

8. hexanoyl-[acp]:NADP+ trans-2-oxidoreductase, EC 2.3.1.85, 1.3.1.39
   (2E)-hexenoyl-[ACP] + H+ + NADPH -> hexanoyl-[ACP] + NADP+  (cytosol)
   Genes: FASN
   Evidence: PMID 7567999

9. fatty-acid synthase system (hexanoyl-[ACP]), EC 2.3.1.85, 2.3.1.41, 2.3.1.179
   H+ + hexanoyl-[ACP] + malonyl-[ACP] -> [ACP] + 3-oxooctanoyl-[ACP] + CO2  (cytosol)
   Genes: OXSM or FASN
   Evidence: PMID 11750882, 4452359, 6137188, 7567999, 7834997, 8962082

10. (3R)-3-hydroxyoctanoyl-[acyl-carrier-protein]:NADP+ oxidoreductase, EC 2.3.1.85, 2.3.1.86, 1.1.1.100
   3-oxooctanoyl-[ACP] + H+ + NADPH -> (R)-3-hydroxyoctanoyl-[ACP] + NADP+  (cytosol)
   Genes: FASN
   Evidence: PMID 11750882, 4452359, 6137188, 7567999, 7834997, 8962082

11. (3R)-3-hydroxyoctanoyl-[acyl-carrier-protein] hydro-lyase, EC 2.3.1.85, 4.2.1.59
   (R)-3-hydroxyoctanoyl-[ACP] -> (2E)-octenoyl-[ACP] + H2O  (cytosol)
   Genes: FASN
   Evidence: PMID 7567999

12. octanoyl-[acp]:NADP+ trans-2-oxidoreductase, EC 2.3.1.85, 1.3.1.39
   (2E)-octenoyl-[ACP] + H+ + NADPH -> NADP+ + octanoyl-[ACP]  (cytosol)
   Genes: FASN
   Evidence: PMID 7567999

13. fatty-acid synthase system (malonyl-[ACP]), EC 2.3.1.85, 2.3.1.41, 2.3.1.179
   H+ + malonyl-[ACP] + octanoyl-[ACP] -> [ACP] + 3-oxodecanoyl-[ACP] + CO2  (cytosol)
   Genes: OXSM or FASN
   Evidence: PMID 11750882, 4452359, 6137188, 7567999, 7834997, 8962082

14. (3R)-3-hydroxydecanoyl-[acyl-carrier-protein]:NADP+ oxidoreductase, EC 2.3.1.85, 2.3.1.86, 1.1.1.100
   3-oxodecanoyl-[ACP] + H+ + NADPH -> (R)-3-hydroxydecanoyl-[ACP] + NADP+  (cytosol)
   Genes: FASN
   Evidence: PMID 11750882, 4452359, 6137188, 7567999, 7834997, 8962082

15. (3R)-3-hydroxydecanoyl-[acyl-carrier-protein] hydro-lyase, EC 2.3.1.85, 4.2.1.59
   (R)-3-hydroxydecanoyl-[ACP] -> (2E)-decenoyl-[ACP] + H2O  (cytosol)
   Genes: FASN
   Evidence: PMID 7567999

16. decanoyl-[acp]:NADP+ trans-2-oxidoreductase, EC 2.3.1.85, 1.3.1.39
   (2E)-decenoyl-[ACP] + H+ + NADPH -> decanoyl-[ACP] + NADP+  (cytosol)
   Genes: FASN
   Evidence: PMID 7567999

17. fatty-acid synthase system (decanoyl-[ACP]), EC 2.3.1.85, 2.3.1.41, 2.3.1.179
   decanoyl-[ACP] + H+ + malonyl-[ACP] -> [ACP] + 3-oxododecanoyl-[ACP] + CO2  (cytosol)
   Genes: OXSM or FASN
   Evidence: PMID 11750882, 4452359, 6137188, 7567999, 7834997, 8962082

18. (3R)-3-hydroxydodecanoyl-[acyl-carrier-protein]:NADP+ oxidoreductase, EC 2.3.1.85, 2.3.1.86, 1.1.1.100
   3-oxododecanoyl-[ACP] + H+ + NADPH -> D-3-hydroxydodecanoyl-[ACP] + NADP+  (cytosol)
   Genes: FASN
   Evidence: PMID 11750882, 4452359, 6137188, 7567999, 7834997, 8962082

19. (3R)-3-hydroxydodecanoyl-[acyl-carrier-protein] hydro-lyase, EC 2.3.1.85, 4.2.1.59
   D-3-hydroxydodecanoyl-[ACP] -> (2E)-dodecenoyl-[ACP] + H2O  (cytosol)
   Genes: FASN
   Evidence: PMID 7567999

20. dodecanoyl-[acp]:NADP+ trans-2-oxidoreductase, EC 2.3.1.85, 1.3.1.39
   (2E)-dodecenoyl-[ACP] + H+ + NADPH -> dodecanoyl-[ACP] + NADP+  (cytosol)
   Genes: FASN
   Evidence: PMID 7567999

21. fatty-acid synthase system (dodecanoyl-[ACP]), EC 2.3.1.85, 2.3.1.41, 2.3.1.179
   dodecanoyl-[ACP] + H+ + malonyl-[ACP] -> [ACP] + 3-oxotetradecanoyl-[ACP] + CO2  (cytosol)
   Genes: OXSM or FASN
   Evidence: PMID 11750882, 4452359, 6137188, 7567999, 7834997, 8962082

22. (3R)-3-hydroxytetradecanoyl-[acyl-carrier-protein]:NADP+ oxidoreductase, EC 2.3.1.85, 2.3.1.86, 1.1.1.100
   3-oxotetradecanoyl-[ACP] + H+ + NADPH <-> HMA + NADP+  (cytosol)
   Genes: FASN
   Evidence: PMID 11750882, 4452359, 6137188, 7567999, 7834997, 8962082

23. (3R)-3-hydroxytetradecanoyl-[acyl-carrier-protein] hydro-lyase, EC 2.3.1.85, 4.2.1.59
   HMA -> (2E)-tetradecenoyl-[ACP] + H2O  (cytosol)
   Genes: FASN
   Evidence: PMID 7567999

24. tetradecanoyl-[acp]:NADP+ trans-2-oxidoreductase, EC 2.3.1.85, 1.3.1.39
   (2E)-tetradecenoyl-[ACP] + H+ + NADPH -> NADP+ + tetradecanoyl-[ACP]  (cytosol)
   Genes: FASN
   Evidence: PMID 7567999

25. fatty-acid synthase system (malonyl-[ACP]), EC 2.3.1.85, 2.3.1.41, 2.3.1.179
   H+ + malonyl-[ACP] + tetradecanoyl-[ACP] -> [ACP] + 3-oxohexadecanoyl-[ACP] + CO2  (cytosol)
   Genes: OXSM or FASN
   Evidence: PMID 11750882, 4452359, 6137188, 7567999, 7834997, 8962082

26. (3R)-3-hydroxypalmitoyl-[acyl-carrier-protein]:NADP+ oxidoreductase, EC 2.3.1.85, 2.3.1.86, 1.1.1.100
   3-oxohexadecanoyl-[ACP] + H+ + NADPH -> (R)-3-hydroxypalmitoyl-[ACP] + NADP+  (cytosol)
   Genes: FASN
   Evidence: PMID 11750882, 4452359, 6137188, 7567999, 7834997, 8962082

27. (3R)-3-hydroxypalmitoyl-[acyl-carrier-protein] hydro-lyase, EC 2.3.1.85, 4.2.1.59
   (R)-3-hydroxypalmitoyl-[ACP] -> (2E)-hexadecenoyl-[ACP] + H2O  (cytosol)
   Genes: FASN
   Evidence: PMID 7567999

28. hexadecanoyl-[acp]:NADP+ trans-2-oxidoreductase, EC 2.3.1.85, 1.3.1.39
   (2E)-hexadecenoyl-[ACP] + H+ + NADPH -> hexadecanoyl-[ACP] + NADP+  (cytosol)
   Genes: FASN
   Evidence: PMID 7567999

29. acetyl-CoA:carbon-dioxide ligase (ADP-forming), EC 6.4.1.2
   acetyl-CoA + carboxybiotin-carboxyl-carrier -> apoC-lys_btn + malonyl-CoA  (mitochondria)
   Genes: ACACB
   Evidence: PMID 10677481, 16721829, 17126822, 235695, 24055, 6116153, 6116159, 6116163, 6138355, 7732023, 9099716

30. MAR20112, EC 6.4.1.2
   apoC-lys_btn + ATP + HCO3- -> ADP + carboxybiotin-carboxyl-carrier + H+ + Pi  (mitochondria)
   Genes: ACACB
   Evidence: PMID 10677481, 16721829, 17126822, 235695, 24055, 6116153, 6116159, 6116163, 6138355, 7732023, 9099716

31. biotin-carboxyl-carrier-protein:carbon-dioxide ligase (ADP-forming), EC 6.3.4.14
   apoC-lys_btn + ATP + HCO3- -> ADP + carboxybiotin-carboxyl-carrier + H+ + Pi  (cytosol)
   Genes: ACACA

32. carboxybiotin-carboxyl-carrier-protein:acetyl-CoA carboxytransferase, EC 6.4.1.2
   acetyl-CoA + carboxybiotin-carboxyl-carrier -> apoC-lys_btn + malonyl-CoA  (cytosol)
   Genes: ACACA

Genes: OXSM, FASN, PECR, MECR, ACACB, ACACA

Subsystem: Fatty acid biosynthesis (even-chain)